Glycolysis / Gluconeogenesis in Erysipelotrichaceae bacterium 5 2 54FAA / [Eubacterium] sp. 3 1 31 (metagenomic species pangenome msp_0334)
Subsystem of Gut microbiome atlas model msp_0334, a genome-scale metabolic model of Erysipelotrichaceae bacterium 5 2 54FAA / [Eubacterium] sp. 3 1 31 (metagenomic species pangenome msp_0334). It holds 21 reactions.
The model file names no subsystems; reactions are grouped by the subsystem or pathway that their identifiers have in BiGG, VMH, KEGG or MetaCyc, so a group may be only a fragment of its pathway.

reaction | equation | compartment | EC | gene rule | PMID
rxn00247: ATP:oxaloacetate carboxy-lyase (transphosphorylating) | ATP + Oxaloacetate + H+ => ADP + CO2 + Phosphoenolpyruvate | cytosol | 4.1.1.49 | - | -
rxn00148: ATP:pyruvate O2-phosphotransferase | ADP + Phosphoenolpyruvate => ATP + Pyruvate | cytosol | 2.7.1.40 | - | -
rxn00011: pyruvate:thiamin diphosphate acetaldehydetransferase | Pyruvate + TPP + H+ => CO2 + 2-Hydroxyethyl-ThPP | cytosol | 1.2.4.1, 2.2.1.6, 4.1.1.1 | - | -
rxn00499: (S)-Lactate:NAD+ oxidoreductase | NADH + Pyruvate + H+ => NAD + L-Lactate | cytosol | 1.1.1.27 | - | -
rxn13974: pyruvate:ferredoxin 2-oxidoreductase (CoA-acetylating) | CoA + Pyruvate + 2 Oxidizedferredoxin => CO2 + Acetyl-CoA + 2 H+ + 2 Reducedferredoxin | cytosol | 1.2.7.1 | - | -
rxn00459: 2-Phospho-D-glycerate hydro-lyase | 2-Phospho-D-glycerate <=> H2O + Phosphoenolpyruvate | cytosol | 4.2.1.11 | - | -
rxn00506: Acetaldehyde:NAD+ oxidoreductase | H2O + NAD + Acetaldehyde => NADH + Acetate + 2 H+ | cytosol | 1.2.1.3, 1.2.1.5 | - | -
rxn00704: alpha-D-Glucose 1-phosphate 1,6-phosphomutase | Glucose-1-phosphate <=> D-glucose-6-phosphate | cytosol | 5.4.2.2, 5.4.2.5 | - | -
rxn01977: alpha-D-Glucose 6-phosphate ketol-isomerase | D-glucose-6-phosphate <=> beta-D-Glucose 6-phosphate | cytosol | 5.1.3.15, 5.3.1.9 | - | -
rxn02380: beta-D-Glucose 6-phosphate ketol-isomerase | beta-D-Glucose 6-phosphate <=> D-fructose-6-phosphate | cytosol | 5.3.1.9 | - | -
rxn00747: D-Glyceraldehyde-3-phosphate ketol-isomerase | Glyceraldehyde3-phosphate <=> Glycerone-phosphate | cytosol | 5.3.1.1 | - | -
rxn00781: D-Glyceraldehyde-3-phosphate:NAD+ oxidoreductase(phosphorylating) | NAD + Phosphate + Glyceraldehyde3-phosphate <=> NADH + 1,3-Bisphospho-D-glycerate | cytosol | 1.2.1.12, 1.2.1.13, 1.2.1.59 | - | -
rxn01100: ATP:3-phospho-D-glycerate 1-phosphotransferase | ADP + 1,3-Bisphospho-D-glycerate => ATP + H+ + 3-Phosphoglycerate | cytosol | 2.7.2.3 | - | -
rxn01106: 2-Phospho-D-glycerate 2,3-phosphomutase | 2-Phospho-D-glycerate <=> 3-Phosphoglycerate | cytosol | 5.4.2.1, 5.4.2.4 | - | -
rxn01171: alpha-D-Glucose 1-epimerase | D-Glucose <=> beta-D-Glucose | cytosol | 5.1.3.3 | - | -
rxn01169: ATP:D-glucose 6-phosphotransferase | ATP + beta-D-Glucose => ADP + beta-D-Glucose 6-phosphate | cytosol | 2.7.1.1, 2.7.1.2 | - | -
rxn06231: Protein-N(pai)-phosphohistidine:sugar N(pai)-phosphotransferase | D-Glucose + H+ + Protein N-pros-phosphohistidine => D-glucose-6-phosphate + Protein histidine | cytosol | 2.7.1.69 | - | -
rxn06678: Protein-N(pai)-phosphohistidine:sugar N(pai)-phosphotransferase | H+ + Salicin + Protein N-pros-phosphohistidine => Salicin-6P + Protein histidine | cytosol | 2.7.1.69 | - | -
rxn03482: Salicin 6-phosphate glucohydrolase | H2O + Salicin-6P => beta-D-Glucose 6-phosphate + Saligenin | cytosol | 3.2.1.86 | - | -
rxn06860: Protein-N(pai)-phosphohistidine:sugar N(pai)-phosphotransferase | H+ + Ursin + Protein N-pros-phosphohistidine => Arbutin-6P + Protein histidine | cytosol | 2.7.1.69 | - | -
rxn03481: Arbutin 6-phosphate glucohydrolase | H2O + Arbutin-6P => Quinol + beta-D-Glucose 6-phosphate | cytosol | 3.2.1.86 | - | -